Glycerolipid metabolism - Yersinia pestis A1122
KEGG pathway ypt00561
Organism: Yersinia pestis A1122 (Prokaryotes > Bacteria > Enterobacteria > Yersinia)
Derived from the reference map by orthology, which does not show that the pathway is active here.
Class: Metabolism > Lipid metabolism

## Reactions
  sn-Glycerol 3-phosphate => 1-Acyl-sn-glycerol 3-phosphate. sn-Glycerol 3-phosphate + Acyl-CoA <=> 1-Acyl-sn-glycerol 3-phosphate + CoA (R00851, EC 2.3.1.15). Catalysed by glycerol-3-phosphate O-acyltransferase: A1122_03575.
  1-Acyl-sn-glycerol 3-phosphate => Phosphatidate. Phosphatidate + CoA <=> 1-Acyl-sn-glycerol 3-phosphate + Acyl-CoA (R02241, EC 2.3.1.51). Catalysed by 1-acyl-sn-glycerol-3-phosphate acyltransferase: A1122_01705.
  Glycerol => sn-Glycerol 3-phosphate. ATP + Glycerol <=> ADP + sn-Glycerol 3-phosphate (R00847, EC 2.7.1.30). Catalysed by glycerol kinase: A1122_04685, A1122_09375.
  Acyl phosphate + sn-Glycerol 3-phosphate => 1-Acyl-sn-glycerol 3-phosphate. Acyl phosphate + sn-Glycerol 3-phosphate <=> 1-Acyl-sn-glycerol 3-phosphate + Orthophosphate (R12241, EC 2.3.1.275). Catalysed by acyl phosphate:glycerol-3-phosphate acyltransferase: A1122_01840.
  1,2-Diacyl-sn-glycerol => Phosphatidate. ATP + 1,2-Diacyl-sn-glycerol <=> ADP + Phosphatidate (R02240, EC 2.7.1.107). Catalysed by diacylglycerol kinase (ATP): A1122_03570.
  Digalactosyl-diacylglycerol => 1,2-Diacyl-3-beta-D-galactosyl-sn-glycerol. Digalactosyl-diacylglycerol + H2O <=> 1,2-Diacyl-3-beta-D-galactosyl-sn-glycerol + D-Galactose (R04470, EC 3.2.1.22). Catalysed by alpha-galactosidase: A1122_17980.
  Glycerone => Glycerone phosphate. Phosphoenolpyruvate + Glycerone <=> Pyruvate + Glycerone phosphate (R01012, EC 2.7.1.121). Catalysed by phosphoenolpyruvate---glycerone phosphotransferase subunit DhaK: A1122_09180; phosphoenolpyruvate---glycerone phosphotransferase subunit DhaL: A1122_09185.
  D-Glycerate => 2-Phospho-D-glycerate. D-Glycerate + ATP <=> 2-Phospho-D-glycerate + ADP (R08572, EC 2.7.1.165). Catalysed by glycerate 2-kinase: A1122_05920.
  Acyl-[acyl-carrier protein] => Acyl phosphate. Acyl-[acyl-carrier protein] + Orthophosphate <=> Acyl phosphate + Acyl-carrier protein (R12240, EC 2.3.1.274). Catalysed by phosphate acyltransferase: A1122_17905.

## Compounds on the reference map, across all species
UDP-glucose; Acyl-CoA; sn-Glycerol 3-phosphate; D-Glucose 1-phosphate; Glycerone phosphate; Glycerol; Fatty acid; Acyl-[acyl-carrier protein]; Glycerone; 3-Phospho-D-glycerate; D-Glycerate; Phosphatidate; Triacylglycerol; D-Glyceraldehyde; 2-Phospho-D-glycerate; 1,2-Diacyl-sn-glycerol; 1-Acyl-sn-glycerol 3-phosphate; 3-Hydroxypropanal; 1-Acylglycerol; Acyl phosphate; Propane-1,3-diol; 1,2-Diacyl-3-beta-D-galactosyl-sn-glycerol; 3-D-Glucosyl-1,2-diacylglycerol; 2-Acyl-3-O-(beta-D-galactosyl)-sn-glycerol; 1,2-Diacyl-3-[3-(alpha-D-N-acetylneuraminyl)-beta-D-galactosyl]-sn-glycerol; 3-beta-D-Galactosyl-sn-glycerol; Digalactosyl-diacylglycerol; Acyl1-monogalactosyl-diacylglycerol; Diglucosyldiacylglycerol; Glycerophosphoglycoglycerolipid; Lipoteichoic acid; 1,2-Diacyl-3-alpha-D-glucosyl-sn-glycerol; alpha-Kojibiosyldiacylglycerol; UDP-6-sulfoquinovose; Sulfoquinovosyldiacylglycerol; Glycerophosphoglycoglycerolipid; Lipoteichoic acid; 1,2-Diacyl-3-O-[beta-D-galactosyl-(1->6)-beta-D-galactosyl]-sn-glycerol

## Related pathways
  Glycolysis / Gluconeogenesis; Fatty acid degradation; Glycerophospholipid metabolism
